Organism: Bos taurus
Category: Metabolite Pathway / Metabolic
Propagated by homology from SMP0015715

Summary
Phosphatidylethanolamines (PE) are a class of phospholipids that incorporate a phosphoric acid headgroup into a diacylglycerol backbone. They are the second most abundant phospholipid in eukaryotic cell membranes, and contrary to phosphatidylcholine, it is concentrated with phosphatidylserine in the cell membrane's inner leaflet. In the visualization, all enzymes that are dark green in colour are membrane-localized. The first pathway synthesizes phosphatidylethanolamine from ethanolamine via the Kennedy pathway. First, the cytosol-localized enzyme choline/ethanolamine kinase catalyzes the conversion of choline into phosphocholine. Second, choline-phosphate cytidylyltransferase, localized to the endoplasmic reticulum membrane, catalyzes the conversion of phosphocholine to CDP-choline. Last, choline/ethanolaminephosphotransferase catalyzes phosphatidylcholine biosynthesis from CDP-choline. It requires either magnesium or manganese ions as cofactors. Phosphatidylethanolamine is also synthesized from phosphatidylserine at the mitochondrial inner membrane by phosphatidylserine decarboxylase. Phosphatidylserine, itself, is synthesized using a base-exchange reaction with phosphatidylcholine. This reaction is catalyzed by phosphatidylserine synthase which is located in the endoplasmic reticulum membrane.

Reactions
1. Ethanolamine + Adenosine triphosphate => Adenosine diphosphate + Hydrogen Ion + O-Phosphoethanolamine; enzyme: Choline kinase alpha (CHKA); EC 2.7.1.82
2. Cytidine triphosphate + O-Phosphoethanolamine => CDP-Ethanolamine + Pyrophosphate; enzyme: Ethanolamine-phosphate cytidylyltransferase (PCYT2); EC 2.7.7.14
3. CDP-Ethanolamine + DG(22:2(13Z,16Z)/22:2(13Z,16Z)/0:0) => Cytidine monophosphate + PE(22:2(13Z,16Z)/22:2(13Z,16Z)); enzyme: Ethanolaminephosphotransferase 1 (SELENOI)
4. Transport: PE(22:2(13Z,16Z)/22:2(13Z,16Z)) [Endoplasmic Reticulum Membrane] => PE(22:2(13Z,16Z)/22:2(13Z,16Z)) [Mitochondrial Inner Membrane]
5. PC(22:2(13Z,16Z)/22:2(13Z,16Z)) + L-Serine => PS(22:2(13Z,16Z)/22:2(13Z,16Z)) + Choline; enzyme: Phosphatidylserine synthase 1 (PTDSS1); EC 2.7.8.-
6. Transport: PS(22:2(13Z,16Z)/22:2(13Z,16Z)) [Endoplasmic Reticulum Membrane] => PS(22:2(13Z,16Z)/22:2(13Z,16Z)) [Mitochondrial Inner Membrane]
7. PS(22:2(13Z,16Z)/22:2(13Z,16Z)) => Carbon dioxide + PE(22:2(13Z,16Z)/22:2(13Z,16Z)); enzyme: Phosphatidylserine decarboxylase proenzyme, mitochondrial (PISD)

Linked pathways
Phosphatidylcholine Biosynthesis via PC(22:2(13Z,16Z)/22:2(13Z,16Z))

Proteins
Phosphatidylserine decarboxylase proenzyme, mitochondrial (PISD, Q58DH2); Ethanolamine-phosphate cytidylyltransferase (PCYT2, Q5EA75); Choline kinase alpha (CHKA, F1MI39); Phosphatidylserine synthase 1 (PTDSS1, Q2KHY9); Ethanolaminephosphotransferase 1 (SELENOI, Q17QM4)

Metabolites
Adenosine diphosphate; Adenosine triphosphate; CDP-Ethanolamine; Carbon dioxide; Choline; Cytidine monophosphate; Cytidine triphosphate; DG(22:2(13Z,16Z)/22:2(13Z,16Z)/0:0); Ethanolamine; Hydrogen Ion; L-Serine; O-Phosphoethanolamine; PC(22:2(13Z,16Z)/22:2(13Z,16Z)); PE(22:2(13Z,16Z)/22:2(13Z,16Z)); PS(22:2(13Z,16Z)/22:2(13Z,16Z)); Pyrophosphate

References
PMID 19393038, PMID 16305752, PMID 6859873

Pathway: Phosphatidylethanolamine Biosynthesis PE(22:2(13Z,16Z)/22:2(13Z,16Z)) (SMP0082646, PW083664)